sitosterol degradation to androstenedione in an organism or community that the file does not name
Subsystem of GCA_040096145.1 (dienerlab/2026_strain_course), a genome-scale metabolic model of an organism or community that the file does not name. It holds 22 reactions and 4 genes.

1. Succinyl-CoA:acetyl-CoA C-acyltransferase, EC 2.3.1.16, 2.3.1.9
   CoA + 3-Oxoadipyl-CoA -> Acetyl-CoA + Succinyl-CoA  (cytosol)
   Genes: JBBMFH010000001_1_378 or JBBMFH010000024_1_6 or JBBMFH010000034_1_6 or JBBMFH010000047_1_14

2. acetyl-CoA:propanoyl-CoA 2-C-acetyltransferase, EC 2.3.1.16, 2.3.1.9
   Acetyl-CoA + Propionyl-CoA <-> CoA + 2-Methylacetoacetyl-CoA  (cytosol)
   Genes: JBBMFH010000001_1_378 or JBBMFH010000024_1_6 or JBBMFH010000034_1_6 or JBBMFH010000047_1_14

3. butanoyl-CoA:acetyl-CoA C-butanoyltransferase, EC 2.3.1.16, 2.3.1.9
   Acetyl-CoA + Butyryl-CoA <-> CoA + 3-Oxohexanoyl-CoA  (cytosol)
   Genes: JBBMFH010000001_1_378 or JBBMFH010000024_1_6 or JBBMFH010000034_1_6 or JBBMFH010000047_1_14

4. Octanoyl-CoA:acetyl-CoA C-acyltransferase, EC 2.3.1.16, 2.3.1.9
   Acetyl-CoA + Octanoyl-CoA <-> CoA + 3-Oxodecanoyl-CoA  (cytosol)
   Genes: JBBMFH010000001_1_378 or JBBMFH010000024_1_6 or JBBMFH010000034_1_6 or JBBMFH010000047_1_14

5. myristoyl-CoA:acetylCoA C-myristoyltransferase, EC 2.3.1.16, 2.3.1.9
   Acetyl-CoA + Myristoyl-CoA <-> CoA + 3-Oxopalmitoyl-CoA  (cytosol)
   Genes: JBBMFH010000001_1_378 or JBBMFH010000024_1_6 or JBBMFH010000034_1_6 or JBBMFH010000047_1_14

6. Decanoyl-CoA:acetyl-CoA C-acyltransferase, EC 2.3.1.16, 2.3.1.9
   Acetyl-CoA + Decanoyl-CoA <-> CoA + 3-Oxododecanoyl-CoA  (cytosol)
   Genes: JBBMFH010000001_1_378 or JBBMFH010000024_1_6 or JBBMFH010000034_1_6 or JBBMFH010000047_1_14

7. Hexanoyl-CoA:acetyl-CoA C-acyltransferase, EC 2.3.1.16, 2.3.1.9
   Acetyl-CoA + Hexanoyl-CoA <-> CoA + 3-Oxooctanoyl-CoA  (cytosol)
   Genes: JBBMFH010000001_1_378 or JBBMFH010000024_1_6 or JBBMFH010000034_1_6 or JBBMFH010000047_1_14

8. rxn03796, EC 2.3.1.16, 2.3.1.9
   CoA + Benzoyl acetyl-CoA <-> H+ + Acetyl-CoA + Benzoyl-CoA  (cytosol)
   Genes: JBBMFH010000001_1_378 or JBBMFH010000024_1_6 or JBBMFH010000034_1_6 or JBBMFH010000047_1_14

9. Acyl-CoA:acetyl-CoA C-acyltransferase, EC 2.3.1.16, 2.3.1.9
   Acetyl-CoA + Acyl-CoA <-> CoA + 3-Oxoacyl-CoA  (cytosol)
   Genes: JBBMFH010000001_1_378 or JBBMFH010000024_1_6 or JBBMFH010000034_1_6 or JBBMFH010000047_1_14

10. Lauroyl-CoA:acetyl-CoA C-acyltransferase, EC 2.3.1.16, 2.3.1.9
   Acetyl-CoA + Lauroyl-CoA <-> CoA + 3-Oxotetradecanoyl-CoA  (cytosol)
   Genes: JBBMFH010000001_1_378 or JBBMFH010000024_1_6 or JBBMFH010000034_1_6 or JBBMFH010000047_1_14

11. rxn07681, EC 2.3.1.16, 2.3.1.9
   Acetyl-CoA + OPC6-CoA <-> CoA + 3-Oxo-OPC8-CoA  (cytosol)
   Genes: JBBMFH010000001_1_378 or JBBMFH010000024_1_6 or JBBMFH010000034_1_6 or JBBMFH010000047_1_14

12. rxn07685, EC 2.3.1.16, 2.3.1.9
   Acetyl-CoA + OPC4-CoA <-> CoA + 3-Oxo-OPC6-CoA  (cytosol)
   Genes: JBBMFH010000001_1_378 or JBBMFH010000024_1_6 or JBBMFH010000034_1_6 or JBBMFH010000047_1_14

13. rxn07689, EC 2.3.1.16, 2.3.1.9
   Acetyl-CoA + (+)-7-Isojasmonic acid CoA <-> CoA + 3-Oxo-OPC4-CoA  (cytosol)
   Genes: JBBMFH010000001_1_378 or JBBMFH010000024_1_6 or JBBMFH010000034_1_6 or JBBMFH010000047_1_14

14. rxn07727, EC 2.3.1.16, 2.3.1.9
   Acetyl-CoA + (4Z,7Z,10Z,13Z,16Z,19Z)-Docosahexaenoyl-CoA <-> CoA + (6Z,9Z,12Z,15Z,18Z,21Z)-3-Oxotetracosahexa-6,9,12,15,18,21-enoyl-CoA  (cytosol)
   Genes: JBBMFH010000001_1_378 or JBBMFH010000024_1_6 or JBBMFH010000034_1_6 or JBBMFH010000047_1_14

15. rxn07743, EC 2.3.1.16, 2.3.1.9
   Acetyl-CoA + (4Z,7Z,10Z,13Z,16Z)-Docosapentaenoyl-CoA <-> CoA + (6Z,9Z,12Z,15Z,18Z)-3-Oxotetracosapenta-6,9,12,15,18-enoyl-CoA  (cytosol)
   Genes: JBBMFH010000001_1_378 or JBBMFH010000024_1_6 or JBBMFH010000034_1_6 or JBBMFH010000047_1_14

16. 7-methyl-3-oxo-6-octenoyl-CoA:acetyl-CoA C-acyltransferase, EC 2.3.1.16, 2.3.1.9
   CoA + 7-Methyl-3-oxo-6-octenoyl-CoA <-> Acetyl-CoA + 5-Methylhex-4-enoyl-CoA  (cytosol)
   Genes: JBBMFH010000001_1_378 or JBBMFH010000024_1_6 or JBBMFH010000034_1_6 or JBBMFH010000047_1_14

17. 3-methylcrotonyl-CoA:acetyl-CoA C-acyltransferase, EC 2.3.1.16, 2.3.1.9
   CoA + 5-Methyl-3-oxo-4-hexenoyl-CoA <-> H+ + Acetyl-CoA + Dimethylacryloyl-CoA  (cytosol)
   Genes: JBBMFH010000001_1_378 or JBBMFH010000024_1_6 or JBBMFH010000034_1_6 or JBBMFH010000047_1_14

18. 3-ketoacyl-CoA thiolase, EC 2.3.1.16, 2.3.1.9
   CoA + 3-Oxostearoyl-CoA -> H+ + Acetyl-CoA + Palmitoyl-CoA  (cytosol)
   Genes: JBBMFH010000001_1_378 or JBBMFH010000024_1_6 or JBBMFH010000034_1_6 or JBBMFH010000047_1_14

19. 3alpha,7alpha,12alpha-trihydroxy-5beta-cholanoyl-CoA:propanoyl-CoA C-acyltransferase, EC 2.3.1.176
   Propionyl-CoA + Choloyl-CoA <-> CoA + 3alpha,7alpha,12alpha-Trihydroxy-5beta-24-oxocholestanoyl-CoA  (cytosol)
   Genes: JBBMFH010000024_1_6 or JBBMFH010000034_1_6 or JBBMFH010000047_1_14

20. acetyl-CoA C-acyltransferase, putative / 3-ketoacyl-CoA thiolase, putative, EC 2.3.1.16, 2.3.1.9
   CoA + 3alpha,7alpha-Dihydroxy-5beta-24-oxocholestanoyl-CoA -> Propionyl-CoA + Chenodeoxyglycocholoyl-CoA  (cytosol)
   Genes: JBBMFH010000001_1_378 or JBBMFH010000024_1_6 or JBBMFH010000034_1_6 or JBBMFH010000047_1_14

21. 4,8,12-Trimethyltridecanoyl-CoA:propanoyl-CoA C2-4,8,12-trimethyltridecanoyltransferase, EC 2.3.1.176
   Propionyl-CoA + 4,8,12-Trimethyltridecanoyl-CoA <-> CoA + 3-Oxopristanoyl-CoA  (cytosol)
   Genes: JBBMFH010000024_1_6 or JBBMFH010000034_1_6 or JBBMFH010000047_1_14

22. Propanoyl-CoA:acetyl-CoA C-acyltransferase, EC 2.3.1.176
   Propionyl-CoA + Chenodeoxycholoyl-CoA <-> CoA + 3alpha,7alpha-Dihydroxy-5beta-24-oxocholestanoyl-CoA  (cytosol)
   Genes: JBBMFH010000024_1_6 or JBBMFH010000034_1_6 or JBBMFH010000047_1_14

Genes: JBBMFH010000001_1_378, JBBMFH010000024_1_6, JBBMFH010000034_1_6, JBBMFH010000047_1_14